target_model_Cluster03_t1pks_t3pks_nrps (kaist-sbml/gem): Drug metabolism - cytochrome P450
Organism: an organism or community that the file does not name
4 reactions and 15 genes.

1. 4-hydroxy-5-phenyltetrahydro-1,3-oxazin-2-one:NAD+ oxidoreductase
   5-Phenyl-1,3-oxazinane-2,4-dione + H+ + NADH <=> 4-Hydroxy-5-phenyltetrahydro-1,3-oxazin-2-one + NAD+  (cytoplasm)
   Genes: SVEN_RS09820

2. 2-phenyl-1,3-propanediol monocarbamate:NAD+ oxidoreductase
   H+ + NADH + 3-Carbamoyl-2-phenylpropionaldehyde <=> 2-Phenyl-1,3-propanediol + NAD+  (cytoplasm)
   Genes: SVEN_RS09820

3. 4-glutathionyl cyclophosphamide hydrolase
   Aldophosphamide + Reduced glutathione <=> H2O + 4-Glutathionyl  (cytoplasm)
   Genes: SVEN_RS06425 or SVEN_RS05560 or SVEN_RS08285 or SVEN_RS29325 or SVEN_RS29785 or SVEN_RS07410 or SVEN_RS02045 or SVEN_RS19065 or SVEN_RS20090 or SVEN_RS30950 or SVEN_RS08445 or SVEN_RS19925 or SVEN_RS00660 or SVEN_RS11900

4. alcophosphamide:NAD+ oxidoreductase
   Aldophosphamide + H+ + NADH <=> NAD+ + Alcophosphamide  (cytoplasm)
   Genes: SVEN_RS09820

Genes: SVEN_RS09820, SVEN_RS06425, SVEN_RS05560, SVEN_RS08285, SVEN_RS29325, SVEN_RS29785, SVEN_RS07410, SVEN_RS02045, SVEN_RS19065, SVEN_RS20090, SVEN_RS30950, SVEN_RS08445, SVEN_RS19925, SVEN_RS00660, SVEN_RS11900